# Biosynthesis of secondary metabolites - Abyssogena phaseoliformis symbiont (part 1 of 2)
KEGG pathway aphf01110
Organism: Abyssogena phaseoliformis symbiont (Prokaryotes > Bacteria > other Gammaproteobacteria > unclassified Gammaproteobacteria)
Derived from the reference map by orthology, which does not show that the pathway is active here.
Class: Pathway map

Valine/isoleucine biosynthesis, pyruvate => valine / 2-oxobutanoate => isoleucine (module M00019, complete in this genome)
Step 1: Pyruvate <=> (S)-2-Acetolactate. (S)-2-Acetolactate + CO2 <=> 2 Pyruvate (R00226, EC 2.2.1.6). Catalysed by acetolactate synthase I/II/III large subunit: CVPH_0418, CVPH_0796; acetolactate synthase I/III small subunit: ilvH (CVPH_0419).
Step 2: (S)-2-Acetolactate <=> 3-Hydroxy-3-methyl-2-oxobutanoic acid (R05071, EC 1.1.1.86). Catalysed by ketol-acid reductoisomerase: ilvC (CVPH_0420).
Step 3: 3-Hydroxy-3-methyl-2-oxobutanoic acid <=> (R)-2,3-Dihydroxy-3-methylbutanoate. (R)-2,3-Dihydroxy-3-methylbutanoate + NADP+ <=> 3-Hydroxy-3-methyl-2-oxobutanoic acid + NADPH + H+ (R04440, EC 1.1.1.86). Catalysed by ketol-acid reductoisomerase: ilvC.
  Alternative to steps 2-3: (S)-2-Acetolactate => (R)-2,3-Dihydroxy-3-methylbutanoate. (R)-2,3-Dihydroxy-3-methylbutanoate + NADP+ <=> (S)-2-Acetolactate + NADPH + H+ (R04439, EC 1.1.1.86). Catalysed by ketol-acid reductoisomerase: ilvC.
Step 4: (R)-2,3-Dihydroxy-3-methylbutanoate <=> 3-Methyl-2-oxobutanoic acid. (R)-2,3-Dihydroxy-3-methylbutanoate <=> 3-Methyl-2-oxobutanoic acid + H2O (R04441, EC 4.2.1.9). Catalysed by dihydroxy-acid dehydratase: ilvD (CVPH_0676).
Step 5: 3-Methyl-2-oxobutanoic acid <=> L-Valine. L-Valine + 2-Oxoglutarate <=> 3-Methyl-2-oxobutanoic acid + L-Glutamate (R01214, EC 2.6.1.42). Catalysed by branched-chain amino acid aminotransferase: ilvE (CVPH_0610).
Step 6: New starting compound: 2-Oxobutanoate <=> (S)-2-Aceto-2-hydroxybutanoate. Pyruvate + 2-Oxobutanoate <=> (S)-2-Aceto-2-hydroxybutanoate + CO2 (R08648, EC 2.2.1.6). Catalysed by acetolactate synthase I/II/III large subunit: CVPH_0418, CVPH_0796; acetolactate synthase I/III small subunit: ilvH.
Step 7: (S)-2-Aceto-2-hydroxybutanoate <=> (R)-3-Hydroxy-3-methyl-2-oxopentanoate (R05069, EC 1.1.1.86). Catalysed by ketol-acid reductoisomerase: ilvC.
Step 8: (R)-3-Hydroxy-3-methyl-2-oxopentanoate <=> (R)-2,3-Dihydroxy-3-methylpentanoate. (R)-2,3-Dihydroxy-3-methylpentanoate + NADP+ <=> (R)-3-Hydroxy-3-methyl-2-oxopentanoate + NADPH + H+ (R05068, EC 1.1.1.86). Catalysed by ketol-acid reductoisomerase: ilvC.
Step 9: (R)-2,3-Dihydroxy-3-methylpentanoate <=> (S)-3-Methyl-2-oxopentanoic acid. (R)-2,3-Dihydroxy-3-methylpentanoate <=> (S)-3-Methyl-2-oxopentanoic acid + H2O (R05070, EC 4.2.1.9). Catalysed by dihydroxy-acid dehydratase: ilvD.
Step 10: (S)-3-Methyl-2-oxopentanoic acid <=> L-Isoleucine. L-Isoleucine + 2-Oxoglutarate <=> (S)-3-Methyl-2-oxopentanoic acid + L-Glutamate (R02199, EC 2.6.1.42). Catalysed by branched-chain amino acid aminotransferase: ilvE.

Histidine biosynthesis, PRPP => histidine (module M00026, complete in this genome)
Step 1: 5-Phospho-alpha-D-ribose 1-diphosphate <=> 1-(5-Phospho-D-ribosyl)-ATP. 1-(5-Phospho-D-ribosyl)-ATP + Diphosphate <=> ATP + 5-Phospho-alpha-D-ribose 1-diphosphate (R01071, EC 2.4.2.17). Catalysed by ATP phosphoribosyltransferase: hisG (CVPH_0589); ATP phosphoribosyltransferase regulatory subunit: hisZ (CVPH_0673).
Step 2: 1-(5-Phospho-D-ribosyl)-ATP <=> Phosphoribosyl-AMP. 1-(5-Phospho-D-ribosyl)-ATP + H2O <=> Phosphoribosyl-AMP + Diphosphate (R04035, EC 3.6.1.31). Catalysed by phosphoribosyl-ATP pyrophosphohydrolase: hisE (CVPH_0218).
Step 3: Phosphoribosyl-AMP <=> 5-(5-Phospho-D-ribosylaminoformimino)-1-(5-phosphoribosyl)-imidazole-4-carboxamide. Phosphoribosyl-AMP + H2O <=> 5-(5-Phospho-D-ribosylaminoformimino)-1-(5-phosphoribosyl)-imidazole-4-carboxamide (R04037, EC 3.5.4.19). Catalysed by phosphoribosyl-AMP cyclohydrolase: hisI (CVPH_0219).
Step 4: 5-(5-Phospho-D-ribosylaminoformimino)-1-(5-phosphoribosyl)-imidazole-4-carboxamide <=> N-(5'-Phospho-D-1'-ribulosylformimino)-5-amino-1-(5''-phospho-D-ribosyl)-4-imidazolecarboxamide (R04640, EC 5.3.1.16). Catalysed by phosphoribosylformimino-5-aminoimidazole carboxamide ribotide isomerase: hisA (CVPH_1190).
Step 5: N-(5'-Phospho-D-1'-ribulosylformimino)-5-amino-1-(5''-phospho-D-ribosyl)-4-imidazolecarboxamide <=> D-erythro-1-(Imidazol-4-yl)glycerol 3-phosphate. N-(5'-Phospho-D-1'-ribulosylformimino)-5-amino-1-(5''-phospho-D-ribosyl)-4-imidazolecarboxamide + L-Glutamine <=> D-erythro-1-(Imidazol-4-yl)glycerol 3-phosphate + 1-(5'-Phosphoribosyl)-5-amino-4-imidazolecarboxamide + L-Glutamate (R04558, EC 4.3.2.10). Catalysed by imidazole glycerol-phosphate synthase subunit HisF: hisF (CVPH_0034); imidazole glycerol-phosphate synthase subunit HisH: hisH (CVPH_1155).
Step 6: D-erythro-1-(Imidazol-4-yl)glycerol 3-phosphate <=> 3-(Imidazol-4-yl)-2-oxopropyl phosphate. D-erythro-1-(Imidazol-4-yl)glycerol 3-phosphate <=> 3-(Imidazol-4-yl)-2-oxopropyl phosphate + H2O (R03457, EC 4.2.1.19). Catalysed by imidazoleglycerol-phosphate dehydratase: hisB (CVPH_1156).
Step 7: 3-(Imidazol-4-yl)-2-oxopropyl phosphate <=> L-Histidinol phosphate. L-Histidinol phosphate + 2-Oxoglutarate <=> 3-(Imidazol-4-yl)-2-oxopropyl phosphate + L-Glutamate (R03243, EC 2.6.1.9). Catalysed by histidinol-phosphate aminotransferase: CVPH_0558, CVPH_1161.
Step 8: L-Histidinol phosphate <=> L-Histidinol. Reaction R03013. No gene is listed for this step.
Step 9: L-Histidinol <=> L-Histidinal. L-Histidinol + NAD+ <=> L-Histidinal + NADH + H+ (R03012, EC 1.1.1.23). Catalysed by histidinol dehydrogenase: hisD (CVPH_0588).
Step 10: L-Histidinal <=> L-Histidine. L-Histidinal + H2O + NAD+ <=> L-Histidine + NADH + H+ (R01163, EC 1.1.1.23). Catalysed by histidinol dehydrogenase: hisD.

Heme biosynthesis, plants and bacteria, glutamate => heme (module M00121, complete in this genome)
Step 1: L-Glutamate <=> L-Glutamyl-tRNA(Glu). tRNA(Glu) + L-Glutamate + ATP <=> L-Glutamyl-tRNA(Glu) + Diphosphate + AMP (R05578, EC 6.1.1.17). Catalysed by glutamyl-tRNA synthetase: gltX (CVPH_0765).
Step 2: L-Glutamyl-tRNA(Glu) <=> (S)-4-Amino-5-oxopentanoate. L-Glutamyl-tRNA(Glu) + NADPH + H+ <=> (S)-4-Amino-5-oxopentanoate + tRNA(Glu) + NADP+ (R04109, EC 1.2.1.70). Catalysed by glutamyl-tRNA reductase: hemA (CVPH_0877).
Step 3: (S)-4-Amino-5-oxopentanoate <=> 5-Aminolevulinate. 5-Aminolevulinate <=> (S)-4-Amino-5-oxopentanoate (R02272, EC 5.4.3.8). Catalysed by glutamate-1-semialdehyde 2,1-aminomutase: hemL (CVPH_0129).
Step 4: 5-Aminolevulinate <=> Porphobilinogen. 2 5-Aminolevulinate <=> Porphobilinogen + 2 H2O (R00036, EC 4.2.1.24). Catalysed by porphobilinogen synthase: hemB (CVPH_0364).
Step 5: Porphobilinogen <=> Hydroxymethylbilane. 4 Porphobilinogen + H2O <=> Hydroxymethylbilane + 4 Ammonia (R00084, EC 2.5.1.61). Catalysed by hydroxymethylbilane synthase: hemC (CVPH_0946).
Step 6: Hydroxymethylbilane <=> Uroporphyrinogen III. Hydroxymethylbilane <=> Uroporphyrinogen III + H2O (R03165, EC 4.2.1.75). Catalysed by uroporphyrinogen-III synthase: hemD (CVPH_1053).
Step 7: Uroporphyrinogen III <=> Coproporphyrinogen III. Uroporphyrinogen III <=> Coproporphyrinogen III + 4 CO2 (R03197, EC 4.1.1.37). Catalysed by uroporphyrinogen decarboxylase: hemE (CVPH_1484).
Step 8: Coproporphyrinogen III <=> Protoporphyrinogen IX. Coproporphyrinogen III + Oxygen <=> Protoporphyrinogen IX + 2 CO2 + 2 H2O (R03220, EC 1.3.3.3). Catalysed by coproporphyrinogen III oxidase: hemF (CVPH_0738).
Step 9: Protoporphyrinogen IX => Protoporphyrin. Protoporphyrinogen IX + 3 Acceptor <=> Protoporphyrin + 3 Reduced acceptor (R12605, EC 1.3.99.-). Catalysed by protoporphyrinogen IX oxidase: CVPH_0932.
Step 10: Protoporphyrin <=> Heme. Protoporphyrin + Fe2+ <=> Heme + 2 H+ (R00310, EC 4.98.1.1). Catalysed by protoporphyrin/coproporphyrin ferrochelatase: hemH (CVPH_0694).

Siroheme biosynthesis, glutamyl-tRNA => siroheme (module M00846, complete in this genome)
Step 1: L-Glutamyl-tRNA(Glu) <=> (S)-4-Amino-5-oxopentanoate. Reaction R04109 (hemA), as in step 2 of module M00121.
Step 2: (S)-4-Amino-5-oxopentanoate <=> 5-Aminolevulinate. Reaction R02272 (hemL), as in step 3 of module M00121.
Step 3: 5-Aminolevulinate <=> Porphobilinogen. Reaction R00036 (hemB), as in step 4 of module M00121.
Step 4: Porphobilinogen <=> Hydroxymethylbilane. Reaction R00084 (hemC), as in step 5 of module M00121.
Step 5: Hydroxymethylbilane <=> Uroporphyrinogen III. Reaction R03165 (hemD), as in step 6 of module M00121.
Step 6: Uroporphyrinogen III <=> Precorrin 2. 2 S-Adenosyl-L-methionine + Uroporphyrinogen III <=> 2 S-Adenosyl-L-homocysteine + Precorrin 2 (R03194, EC 2.1.1.107). Catalysed by uroporphyrin-III C-methyltransferase / precorrin-2 dehydrogenase / sirohydrochlorin ferrochelatase: cysG (CVPH_0168).
Step 7: Precorrin 2 <=> Sirohydrochlorin. Precorrin 2 + NAD+ <=> Sirohydrochlorin + NADH + H+ (R03947, EC 1.3.1.76). Catalysed by uroporphyrin-III C-methyltransferase / precorrin-2 dehydrogenase / sirohydrochlorin ferrochelatase: cysG.
Step 8: Sirohydrochlorin <=> Siroheme. Siroheme + 2 H+ <=> Fe2+ + Sirohydrochlorin (R02864, EC 4.99.1.4). Catalysed by uroporphyrin-III C-methyltransferase / precorrin-2 dehydrogenase / sirohydrochlorin ferrochelatase: cysG.

Shikimate pathway, phosphoenolpyruvate + erythrose-4P => chorismate (module M00022, complete in this genome)
Step 1: Phosphoenolpyruvate + D-Erythrose 4-phosphate <=> 2-Dehydro-3-deoxy-D-arabino-heptonate 7-phosphate. Phosphoenolpyruvate + D-Erythrose 4-phosphate + H2O <=> 2-Dehydro-3-deoxy-D-arabino-heptonate 7-phosphate + Orthophosphate (R01826, EC 2.5.1.54). Catalysed by 3-deoxy-7-phosphoheptulonate synthase: aroG (CVPH_0243).
Step 2: 2-Dehydro-3-deoxy-D-arabino-heptonate 7-phosphate <=> 3-Dehydroquinate. 2-Dehydro-3-deoxy-D-arabino-heptonate 7-phosphate <=> 3-Dehydroquinate + Orthophosphate (R03083, EC 4.2.3.4). Catalysed by 3-dehydroquinate synthase: aroB (CVPH_0290).
Step 3: 3-Dehydroquinate <=> 3-Dehydroshikimate. 3-Dehydroquinate <=> 3-Dehydroshikimate + H2O (R03084, EC 4.2.1.10). Catalysed by 3-dehydroquinate dehydratase II: aroQ (CVPH_1542).
Step 4: 3-Dehydroshikimate <=> Shikimate. Shikimate + NADP+ <=> 3-Dehydroshikimate + NADPH + H+ (R02413, EC 1.1.1.25). Catalysed by shikimate dehydrogenase: aroE (CVPH_0405).
Step 5: Shikimate <=> Shikimate 3-phosphate. ATP + Shikimate <=> ADP + Shikimate 3-phosphate (R02412, EC 2.7.1.71). Catalysed by shikimate kinase: aroK (CVPH_0612).
Step 6: Shikimate 3-phosphate <=> 5-O-(1-Carboxyvinyl)-3-phosphoshikimate. Phosphoenolpyruvate + Shikimate 3-phosphate <=> Orthophosphate + 5-O-(1-Carboxyvinyl)-3-phosphoshikimate (R03460, EC 2.5.1.19). Catalysed by 3-phosphoshikimate 1-carboxyvinyltransferase: aroA (CVPH_0560).
Step 7: 5-O-(1-Carboxyvinyl)-3-phosphoshikimate <=> Chorismate. 5-O-(1-Carboxyvinyl)-3-phosphoshikimate <=> Chorismate + Orthophosphate (R01714, EC 4.2.3.5). Catalysed by chorismate synthase: aroC (CVPH_0397).

Tryptophan biosynthesis, chorismate => tryptophan (module M00023, complete in this genome)
Step 1: Chorismate <=> Anthranilate. Chorismate + Ammonia <=> Anthranilate + Pyruvate + H2O (R00985, EC 4.1.3.27). Catalysed by anthranilate synthase component I: CVPH_0981; anthranilate synthase component II: trpG (CVPH_1128). Alternatively: Chorismate + L-Glutamine <=> Anthranilate + Pyruvate + L-Glutamate (R00986, EC 4.1.3.27). Catalysed by anthranilate synthase component I: CVPH_0981; anthranilate synthase component II: trpG.
Step 2: Anthranilate <=> N-(5-Phospho-D-ribosyl)anthranilate. N-(5-Phospho-D-ribosyl)anthranilate + Diphosphate <=> Anthranilate + 5-Phospho-alpha-D-ribose 1-diphosphate (R01073, EC 2.4.2.18). Catalysed by anthranilate phosphoribosyltransferase: trpD (CVPH_1323).
Step 3: N-(5-Phospho-D-ribosyl)anthranilate <=> 1-(2-Carboxyphenylamino)-1-deoxy-D-ribulose 5-phosphate (R03509, EC 5.3.1.24). Catalysed by phosphoribosylanthranilate isomerase: trpF (CVPH_1495).
Step 4: 1-(2-Carboxyphenylamino)-1-deoxy-D-ribulose 5-phosphate <=> Indoleglycerol phosphate. 1-(2-Carboxyphenylamino)-1-deoxy-D-ribulose 5-phosphate <=> Indoleglycerol phosphate + CO2 + H2O (R03508, EC 4.1.1.48). Catalysed by indole-3-glycerol phosphate synthase: trpC (CVPH_1023).
Step 5: Indoleglycerol phosphate <=> L-Tryptophan. L-Serine + Indoleglycerol phosphate <=> L-Tryptophan + D-Glyceraldehyde 3-phosphate + H2O (R02722, EC 4.2.1.20). Catalysed by tryptophan synthase alpha chain: trpA (CVPH_1483); tryptophan synthase beta chain: trpB (CVPH_1494).

Leucine biosynthesis, 2-oxoisovalerate => 2-oxoisocaproate (module M00432, complete in this genome)
Step 1: 3-Methyl-2-oxobutanoic acid + Acetyl-CoA <=> alpha-Isopropylmalate. alpha-Isopropylmalate + CoA <=> Acetyl-CoA + 3-Methyl-2-oxobutanoic acid + H2O (R01213, EC 2.3.3.13). Catalysed by 2-isopropylmalate synthase: leuA (CVPH_0422).
Step 2: alpha-Isopropylmalate <=> (2R,3S)-3-Isopropylmalate. alpha-Isopropylmalate <=> 2-Isopropylmaleate + H2O (R03968, EC 4.2.1.33). Catalysed by 3-isopropylmalate/(R)-2-methylmalate dehydratase large subunit: leuC (CVPH_0321); 3-isopropylmalate/(R)-2-methylmalate dehydratase small subunit: leuD (CVPH_0320). Then: (2R,3S)-3-Isopropylmalate <=> 2-Isopropylmaleate + H2O (R04001, EC 4.2.1.33). Catalysed by 3-isopropylmalate/(R)-2-methylmalate dehydratase large subunit: leuC; 3-isopropylmalate/(R)-2-methylmalate dehydratase small subunit: leuD.
Step 3: (2R,3S)-3-Isopropylmalate => 4-Methyl-2-oxopentanoate. (2R,3S)-3-Isopropylmalate + NAD+ <=> (2S)-2-Isopropyl-3-oxosuccinate + NADH + H+ (R04426, EC 1.1.1.85). Catalysed by 3-isopropylmalate dehydrogenase: leuB (CVPH_1359). Then: 4-Methyl-2-oxopentanoate + CO2 <=> (2S)-2-Isopropyl-3-oxosuccinate (R01652). Non-enzymatic.

Riboflavin biosynthesis, plants and bacteria, GTP => riboflavin/FMN/FAD (module M00125, partly present)
Step 1: GTP <=> 2,5-Diamino-6-(5-phospho-D-ribosylamino)pyrimidin-4(3H)-one. GTP + 4 H2O <=> Formate + 2,5-Diamino-6-(5-phospho-D-ribosylamino)pyrimidin-4(3H)-one + 2 Orthophosphate (R00425, EC 3.5.4.25). Catalysed by 3,4-dihydroxy 2-butanone 4-phosphate synthase / GTP cyclohydrolase II: ribBA (CVPH_0729).
Step 2: 2,5-Diamino-6-(5-phospho-D-ribosylamino)pyrimidin-4(3H)-one <=> 5-Amino-6-(5'-phosphoribosylamino)uracil. 2,5-Diamino-6-(5-phospho-D-ribosylamino)pyrimidin-4(3H)-one + H2O <=> 5-Amino-6-(5'-phosphoribosylamino)uracil + Ammonia (R03459, EC 3.5.4.26). Catalysed by diaminohydroxyphosphoribosylaminopyrimidine deaminase / 5-amino-6-(5-phosphoribosylamino)uracil reductase: ribD (CVPH_0972).
Step 3: 5-Amino-6-(5'-phosphoribosylamino)uracil <=> 5-Amino-6-(5'-phospho-D-ribitylamino)uracil. 5-Amino-6-(5'-phospho-D-ribitylamino)uracil + NADP+ <=> 5-Amino-6-(5'-phosphoribosylamino)uracil + NADPH + H+ (R03458, EC 1.1.1.193). Catalysed by diaminohydroxyphosphoribosylaminopyrimidine deaminase / 5-amino-6-(5-phosphoribosylamino)uracil reductase: ribD.
Step 4: 5-Amino-6-(5'-phospho-D-ribitylamino)uracil <=> 5-Amino-6-(1-D-ribitylamino)uracil. Reaction R07280. No gene is listed for this step.
Step 5: New starting compound: D-Ribulose 5-phosphate <=> L-3,4-Dihydroxybutan-2-one 4-phosphate. D-Ribulose 5-phosphate <=> L-3,4-Dihydroxybutan-2-one 4-phosphate + Formate (R07281, EC 4.1.99.12). Catalysed by 3,4-dihydroxy 2-butanone 4-phosphate synthase / GTP cyclohydrolase II: ribBA.
Step 6: 5-Amino-6-(1-D-ribitylamino)uracil + L-3,4-Dihydroxybutan-2-one 4-phosphate <=> 6,7-Dimethyl-8-(D-ribityl)lumazine. 5-Amino-6-(1-D-ribitylamino)uracil + L-3,4-Dihydroxybutan-2-one 4-phosphate <=> 6,7-Dimethyl-8-(D-ribityl)lumazine + 2 H2O + Orthophosphate (R04457, EC 2.5.1.78). Catalysed by 6,7-dimethyl-8-ribityllumazine synthase: ribH (CVPH_0728).
Step 7: 6,7-Dimethyl-8-(D-ribityl)lumazine <=> Riboflavin. 2 6,7-Dimethyl-8-(D-ribityl)lumazine <=> Riboflavin + 5-Amino-6-(1-D-ribitylamino)uracil (R00066, EC 2.5.1.9). Catalysed by riboflavin synthase: ribE (CVPH_0730).
Step 8: Riboflavin <=> FMN. ATP + Riboflavin <=> ADP + FMN (R00549, EC 2.7.1.26). Catalysed by riboflavin kinase / FMN adenylyltransferase: ribF (CVPH_0021).
Step 9: FMN <=> FAD. ATP + FMN <=> Diphosphate + FAD (R00161, EC 2.7.7.2). Catalysed by riboflavin kinase / FMN adenylyltransferase: ribF.

C5 isoprenoid biosynthesis, non-mevalonate pathway (module M00096, partly present)
Step 1: D-Glyceraldehyde 3-phosphate + Pyruvate <=> 1-Deoxy-D-xylulose 5-phosphate. Pyruvate + D-Glyceraldehyde 3-phosphate <=> 1-Deoxy-D-xylulose 5-phosphate + CO2 (R05636, EC 2.2.1.7). Catalysed by 1-deoxy-D-xylulose-5-phosphate synthase: dxs (CVPH_0337).
Step 2: 1-Deoxy-D-xylulose 5-phosphate <=> 2-C-Methyl-D-erythritol 4-phosphate. 2-C-Methyl-D-erythritol 4-phosphate + NADP+ <=> 1-Deoxy-D-xylulose 5-phosphate + NADPH + H+ (R05688, EC 1.1.1.267). Catalysed by 1-deoxy-D-xylulose-5-phosphate reductoisomerase: dxr (CVPH_0031).
Step 3: 2-C-Methyl-D-erythritol 4-phosphate <=> 4-(Cytidine 5'-diphospho)-2-C-methyl-D-erythritol. 2-C-Methyl-D-erythritol 4-phosphate + CTP <=> 4-(Cytidine 5'-diphospho)-2-C-methyl-D-erythritol + Diphosphate (R05633, EC 2.7.7.60). Catalysed by 2-C-methyl-D-erythritol 4-phosphate cytidylyltransferase: ispD (CVPH_0904).
Step 4: 4-(Cytidine 5'-diphospho)-2-C-methyl-D-erythritol <=> 2-Phospho-4-(cytidine 5'-diphospho)-2-C-methyl-D-erythritol. 4-(Cytidine 5'-diphospho)-2-C-methyl-D-erythritol + ATP <=> 2-Phospho-4-(cytidine 5'-diphospho)-2-C-methyl-D-erythritol + ADP (R05634, EC 2.7.1.148). Catalysed by 4-diphosphocytidyl-2-C-methyl-D-erythritol kinase: ispE (CVPH_1325).
Step 5: 2-Phospho-4-(cytidine 5'-diphospho)-2-C-methyl-D-erythritol <=> 2-C-Methyl-D-erythritol 2,4-cyclodiphosphate. 2-Phospho-4-(cytidine 5'-diphospho)-2-C-methyl-D-erythritol <=> 2-C-Methyl-D-erythritol 2,4-cyclodiphosphate + CMP (R05637, EC 4.6.1.12). Catalysed by 2-C-methyl-D-erythritol 2,4-cyclodiphosphate synthase: ispF (CVPH_0907).
Step 6: 2-C-Methyl-D-erythritol 2,4-cyclodiphosphate <=> 1-Hydroxy-2-methyl-2-butenyl 4-diphosphate. 2-C-Methyl-D-erythritol 2,4-cyclodiphosphate + 2 Reduced ferredoxin <=> 1-Hydroxy-2-methyl-2-butenyl 4-diphosphate + H2O + 2 Oxidized ferredoxin (R08689, EC 1.17.7.1). Catalysed by (E)-4-hydroxy-3-methylbut-2-enyl-diphosphate synthase: ispG (CVPH_0335). Alternatively: 1-Hydroxy-2-methyl-2-butenyl 4-diphosphate + H2O + Oxidized flavodoxin <=> 2-C-Methyl-D-erythritol 2,4-cyclodiphosphate + Reduced flavodoxin (R10859, EC 1.17.7.3). Catalysed by (E)-4-hydroxy-3-methylbut-2-enyl-diphosphate synthase: ispG.
Step 7: 1-Hydroxy-2-methyl-2-butenyl 4-diphosphate <=> Isopentenyl diphosphate. 1-Hydroxy-2-methyl-2-butenyl 4-diphosphate + 2 Reduced ferredoxin + 2 H+ <=> Isopentenyl diphosphate + 2 Oxidized ferredoxin + H2O (R05884, EC 1.17.7.4). Catalysed by 4-hydroxy-3-methylbut-2-en-1-yl diphosphate reductase: ispH (CVPH_1480).
Step 8: Isopentenyl diphosphate <=> Dimethylallyl diphosphate. Reaction R01123. No gene is listed for this step.

Lysine biosynthesis, DAP aminotransferase pathway, aspartate => lysine (module M00527, partly present)
Step 1: L-Aspartate <=> 4-Phospho-L-aspartate. ATP + L-Aspartate <=> ADP + 4-Phospho-L-aspartate (R00480, EC 2.7.2.4). Catalysed by aspartate kinase: lysC (CVPH_0609).
Step 2: 4-Phospho-L-aspartate <=> L-Aspartate 4-semialdehyde. L-Aspartate 4-semialdehyde + Orthophosphate + NADP+ <=> 4-Phospho-L-aspartate + NADPH + H+ (R02291, EC 1.2.1.11). Catalysed by aspartate-semialdehyde dehydrogenase: asd (CVPH_1158).
Step 3: L-Aspartate 4-semialdehyde <=> (2S,4S)-4-Hydroxy-2,3,4,5-tetrahydrodipicolinate. L-Aspartate 4-semialdehyde + Pyruvate <=> (2S,4S)-4-Hydroxy-2,3,4,5-tetrahydrodipicolinate + H2O (R10147, EC 4.3.3.7). Catalysed by 4-hydroxy-tetrahydrodipicolinate synthase: dapA (CVPH_0207).
Step 4: (2S,4S)-4-Hydroxy-2,3,4,5-tetrahydrodipicolinate <=> 2,3,4,5-Tetrahydrodipicolinate. 2,3,4,5-Tetrahydrodipicolinate + NAD+ + H2O <=> (2S,4S)-4-Hydroxy-2,3,4,5-tetrahydrodipicolinate + NADH + H+ (R04198, EC 1.17.1.8). Catalysed by 4-hydroxy-tetrahydrodipicolinate reductase: dapB (CVPH_1015). Alternatively: 2,3,4,5-Tetrahydrodipicolinate + NADP+ + H2O <=> (2S,4S)-4-Hydroxy-2,3,4,5-tetrahydrodipicolinate + NADPH + H+ (R04199, EC 1.17.1.8). Catalysed by 4-hydroxy-tetrahydrodipicolinate reductase: dapB.
Step 5: 2,3,4,5-Tetrahydrodipicolinate <=> LL-2,6-Diaminoheptanedioate. Reaction R07613. No gene is listed for this step.
Step 6: LL-2,6-Diaminoheptanedioate <=> meso-2,6-Diaminoheptanedioate (R02735, EC 5.1.1.7). Catalysed by diaminopimelate epimerase: dapF (CVPH_0648).
Step 7: meso-2,6-Diaminoheptanedioate <=> L-Lysine. meso-2,6-Diaminoheptanedioate <=> L-Lysine + CO2 (R00451, EC 4.1.1.20). Catalysed by diaminopimelate decarboxylase: lysA (CVPH_1332).

Ubiquinone biosynthesis, prokaryotes, chorismate (+ polyprenyl-PP) => ubiquinol (module M00117, partly present)
Step 1: Chorismate <=> 4-Hydroxybenzoate. 4-Hydroxybenzoate + Pyruvate <=> Chorismate (R01302, EC 4.1.3.40). Catalysed by chorismate lyase: ubiC (CVPH_1126).
Step 2: 4-Hydroxybenzoate + all-trans-Polyprenyl diphosphate <=> 4-Hydroxy-3-polyprenylbenzoate. all-trans-Polyprenyl diphosphate + 4-Hydroxybenzoate <=> 4-Hydroxy-3-polyprenylbenzoate + Diphosphate (R05000, EC 2.5.1.39). Catalysed by 4-hydroxybenzoate polyprenyltransferase: ubiA (CVPH_1396).
Step 3: 4-Hydroxy-3-polyprenylbenzoate <=> 2-Polyprenylphenol. Reaction R04985. No gene is listed for this step.
Step 4: 2-Polyprenylphenol <=> 2-Polyprenyl-6-hydroxyphenol. 2-Polyprenylphenol + NADPH + H+ + Oxygen <=> 2-Polyprenyl-6-hydroxyphenol + NADP+ + H2O (R08768, EC 1.14.13.240). Catalysed by 2-polyprenylphenol 6-hydroxylase: ubiF (CVPH_1185).
Step 5: 2-Polyprenyl-6-hydroxyphenol <=> 2-Polyprenyl-6-methoxyphenol. 2-Polyprenyl-6-hydroxyphenol + S-Adenosyl-L-methionine <=> 2-Polyprenyl-6-methoxyphenol + S-Adenosyl-L-homocysteine (R08769, EC 2.1.1.222). Catalysed by 2-polyprenyl-6-hydroxyphenyl methylase / 3-demethylubiquinone-9 3-methyltransferase: ubiG (CVPH_0580).
Step 6: 2-Polyprenyl-6-methoxyphenol <=> 2-Methoxy-6-all-trans-polyprenyl-1,4-benzoquinol. Reaction R12658. No gene is listed for this step.
Step 7: 2-Methoxy-6-all-trans-polyprenyl-1,4-benzoquinol <=> 5-Methoxy-2-methyl-3-(all-trans-polyprenyl)benzene-1,4-diol. S-Adenosyl-L-methionine + 2-Methoxy-6-all-trans-polyprenyl-1,4-benzoquinol <=> S-Adenosyl-L-homocysteine + 5-Methoxy-2-methyl-3-(all-trans-polyprenyl)benzene-1,4-diol (R09737, EC 2.1.1.201). Catalysed by demethylmenaquinone methyltransferase / 2-methoxy-6-polyprenyl-1,4-benzoquinol methylase: ubiE (CVPH_1548).
Step 8: 5-Methoxy-2-methyl-3-(all-trans-polyprenyl)benzene-1,4-diol <=> 3-Demethylubiquinol. Reaction R12067. No gene is listed for this step.
Step 9: 3-Demethylubiquinol <=> Ubiquinol. S-Adenosyl-L-methionine + 3-Demethylubiquinol <=> S-Adenosyl-L-homocysteine + Ubiquinol (R12657, EC 2.1.1.64). Catalysed by 2-polyprenyl-6-hydroxyphenyl methylase / 3-demethylubiquinone-9 3-methyltransferase: ubiG.

Threonine biosynthesis, aspartate => homoserine => threonine (module M00018, partly present)
Step 1: L-Aspartate <=> 4-Phospho-L-aspartate. Reaction R00480 (lysC), as in step 1 of module M00527.
Step 2: 4-Phospho-L-aspartate <=> L-Aspartate 4-semialdehyde. Reaction R02291 (asd), as in step 2 of module M00527.
Step 3: L-Aspartate 4-semialdehyde <=> L-Homoserine. L-Homoserine + NAD+ <=> L-Aspartate 4-semialdehyde + NADH + H+ (R01773, EC 1.1.1.3). Catalysed by homoserine dehydrogenase: hom (CVPH_0928). Alternatively: L-Homoserine + NADP+ <=> L-Aspartate 4-semialdehyde + NADPH + H+ (R01775, EC 1.1.1.3). Catalysed by homoserine dehydrogenase: hom.
Step 4: L-Homoserine <=> O-Phospho-L-homoserine. Reaction R01771. No gene is listed for this step.
Step 5: O-Phospho-L-homoserine <=> L-Threonine. O-Phospho-L-homoserine + H2O <=> L-Threonine + Orthophosphate (R01466, EC 4.2.3.1). Catalysed by threonine synthase: thrC (CVPH_0929).

Ornithine-ammonia cycle (module M00978, partly present)
Step 1: Ammonia <=> L-Glutamine. ATP + L-Glutamate + Ammonia <=> ADP + Orthophosphate + L-Glutamine (R00253, EC 6.3.1.2). Catalysed by glutamine synthetase: glnA (CVPH_0736).
Step 2: L-Glutamine <=> Carbamoyl phosphate. 2 ATP + L-Glutamine + HCO3- + H2O <=> 2 ADP + Orthophosphate + L-Glutamate + Carbamoyl phosphate (R00575, EC 6.3.5.5). Catalysed by carbamoyl-phosphate synthase large subunit: carB (CVPH_1080); carbamoyl-phosphate synthase small subunit: carA (CVPH_1082).
Step 3: Carbamoyl phosphate <=> L-Citrulline. Carbamoyl phosphate + L-Ornithine <=> Orthophosphate + L-Citrulline (R01398, EC 2.1.3.3). Catalysed by ornithine carbamoyltransferase: argF (CVPH_0425).
Step 4: L-Citrulline <=> N-(L-Arginino)succinate. ATP + L-Citrulline + L-Aspartate <=> AMP + Diphosphate + N-(L-Arginino)succinate (R01954, EC 6.3.4.5). Catalysed by argininosuccinate synthase: argG (CVPH_1269).
Step 5: N-(L-Arginino)succinate <=> L-Arginine. N-(L-Arginino)succinate <=> Fumarate + L-Arginine (R01086, EC 4.3.2.1). Catalysed by argininosuccinate lyase: argH (CVPH_0948).
Step 6: L-Arginine <=> CO2 + Ammonia. Reaction R13308. No gene is listed for this step.

Glyoxylate cycle (module M00012, partly present)
Step 1: Acetyl-CoA + Oxaloacetate <=> Citrate. Citrate + CoA <=> Acetyl-CoA + H2O + Oxaloacetate (R00351, EC 2.3.3.1, 2.3.3.5). Catalysed by citrate synthase: gltA (CVPH_1547).
Step 2: Citrate <=> cis-Aconitate. Citrate <=> cis-Aconitate + H2O (R01325, EC 4.2.1.3). Catalysed by aconitate hydratase 2 / 2-methylisocitrate dehydratase: acnB (CVPH_1214).
Step 3: cis-Aconitate <=> Isocitrate. Isocitrate <=> cis-Aconitate + H2O (R01900, EC 4.2.1.3). Catalysed by aconitate hydratase 2 / 2-methylisocitrate dehydratase: acnB.
Step 4: Isocitrate <=> Glyoxylate. Isocitrate <=> Succinate + Glyoxylate (R00479, EC 4.1.3.1). Catalysed by isocitrate/methylisocitrate lyase: aceA (CVPH_0666).
Step 5: Acetyl-CoA + Glyoxylate => (S)-Malate. Reaction R00472 or R00473 then R10612. No gene is listed for this step.
Step 6: (S)-Malate <=> Oxaloacetate. Reaction R00342. No gene is listed for this step.

Pantothenate biosynthesis, valine/L-aspartate => pantothenate (module M00119, partly present)
Step 1: L-Valine <=> 3-Methyl-2-oxobutanoic acid. Reaction R01214 (ilvE), as in step 5 of module M00019.
Step 2: 3-Methyl-2-oxobutanoic acid <=> 2-Dehydropantoate. 5,10-Methylenetetrahydrofolate + 3-Methyl-2-oxobutanoic acid + H2O <=> Tetrahydrofolate + 2-Dehydropantoate (R01226, EC 2.1.2.11). Catalysed by 3-methyl-2-oxobutanoate hydroxymethyltransferase: panB (CVPH_0372).
Step 3: 2-Dehydropantoate <=> (R)-Pantoate. Reaction R02472. No gene is listed for this step.
Step 4: New starting compound: L-Aspartate <=> beta-Alanine. L-Aspartate <=> beta-Alanine + CO2 (R00489, EC 4.1.1.11). Catalysed by aspartate 1-decarboxylase: panD (CVPH_1046).
Step 5: (R)-Pantoate + beta-Alanine <=> Pantothenate. ATP + (R)-Pantoate + beta-Alanine <=> AMP + Diphosphate + Pantothenate (R02473, EC 6.3.2.1). Catalysed by pantoate--beta-alanine ligase: panC (CVPH_0373).

C10-C20 isoprenoid biosynthesis, bacteria (module M00364, partly present)
Step 1: Dimethylallyl diphosphate + Isopentenyl diphosphate <=> Geranyl diphosphate. Dimethylallyl diphosphate + Isopentenyl diphosphate <=> Diphosphate + Geranyl diphosphate (R01658, EC 2.5.1.1). Catalysed by farnesyl diphosphate synthase: ispA (CVPH_0756).
Step 2: Geranyl diphosphate + Isopentenyl diphosphate <=> trans,trans-Farnesyl diphosphate. Geranyl diphosphate + Isopentenyl diphosphate <=> Diphosphate + trans,trans-Farnesyl diphosphate (R02003, EC 2.5.1.10). Catalysed by farnesyl diphosphate synthase: ispA.
Step 3: trans,trans-Farnesyl diphosphate + Isopentenyl diphosphate <=> Geranylgeranyl diphosphate. Reaction R02061. No gene is listed for this step.
